AGORA2 Streptococcus agalactiae BSU133: Transport, extracellular (part 3 of 3)
Organism: Streptococcus agalactiae BSU133
472 reactions and 136 genes.

308. transport of D-Glucuronate Norverapamil Glucuronide
   Norverapamil Glucuronide [extracellular space] -> Norverapamil Glucuronide [cytosol]
   Genes: 1105233.3.1450_58.peg

309. beta-glucuronidase reaction product export Norverapamil
   Norverapamil [cytosol] -> Norverapamil [extracellular space]

310. transport of D-Glucuronate N-Hydroxylated Phenacetin Glucuronide
   N-Hydroxylated Phenacetin Glucuronide [extracellular space] -> N-Hydroxylated Phenacetin Glucuronide [cytosol]
   Genes: 1105233.3.1450_58.peg

311. beta-glucuronidase reaction product export N-Hydroxylated Phenacetin
   N-Hydroxylated Phenacetin [cytosol] -> N-Hydroxylated Phenacetin [extracellular space]

312. O2 transport in via diffusion
   O2 [extracellular space] -> O2 [cytosol]

313. transport of D-Glucuronate O-Desmethylepigalantamine Glucuronide
   O-Desmethylepigalantamine Glucuronide [extracellular space] -> O-Desmethylepigalantamine Glucuronide [cytosol]
   Genes: 1105233.3.1450_58.peg

314. beta-glucuronidase reaction product export O-Desmethylepigalantamine
   O-Desmethylepigalantamine [cytosol] -> O-Desmethylepigalantamine [extracellular space]

315. transport of D-Glucuronate O-Desmethylgalantamine Glucuronide
   O-Desmethylgalantamine Glucuronide [extracellular space] -> O-Desmethylgalantamine Glucuronide [cytosol]
   Genes: 1105233.3.1450_58.peg

316. beta-glucuronidase reaction product export O-Desmethylgalantamine
   O-Desmethylgalantamine [cytosol] -> O-Desmethylgalantamine [extracellular space]

317. transport of D-Glucuronate Etravarine Monohydroxylated Glucuronide (M7)
   Etravarine Monohydroxylated Glucuronide (M7) [extracellular space] -> Etravarine Monohydroxylated Glucuronide (M7) [cytosol]
   Genes: 1105233.3.1450_58.peg

318. beta-glucuronidase reaction product export Etravarine Monohydroxylated (M1  M2  M3)
   Etravarine Monohydroxylated (M1, M2, M3) [cytosol] -> Etravarine Monohydroxylated (M1, M2, M3) [extracellular space]

319. transport of D-Glucuronate Phenobarbital O-Glucuronide
   Phenobarbital O-Glucuronide [extracellular space] -> Phenobarbital O-Glucuronide [cytosol]
   Genes: 1105233.3.1450_58.peg

320. beta-glucuronidase reaction product export P-Hydroxyphenobarbital
   P-Hydroxyphenobarbital [cytosol] -> P-Hydroxyphenobarbital [extracellular space]

321. L-phenylalanine reversible transport via proton symport
   H+ [extracellular space] + L-phenylalanine [extracellular space] <-> H+ [cytosol] + L-phenylalanine [cytosol]

322. transport of D-Glucuronate 3-(3-hydroxyphenyl)propionate glucuronide
   3-(3-Hydroxyphenyl)Propionate Glucuronide [extracellular space] -> 3-(3-Hydroxyphenyl)Propionate Glucuronide [cytosol]
   Genes: 1105233.3.1450_58.peg

323. beta-glucuronidase reaction product export 3-(3-hydroxyphenyl)propionate
   p-hydroxyphenylpropionic acid [cytosol] -> p-hydroxyphenylpropionic acid [extracellular space]

324. transport of D-Glucuronate Phenacetin Glucuronide
   Phenacetin Glucuronide [extracellular space] -> Phenacetin Glucuronide [cytosol]
   Genes: 1105233.3.1450_58.peg

325. phosphate transport via ABC system, EC 3.6.3.27
   ATP [cytosol] + H2O [cytosol] + phosphate [extracellular space] -> ADP [cytosol] + H+ [cytosol] + 2 phosphate [cytosol]
   Genes: (SAG0103_RS120155 or SAG0103_RS118000) and (SAG0103_RS120160 or SAG0103_RS120165 or SAG0103_RS117995) and (SAG0103_RS118005 or SAG0103_RS120150) and (SAG0103_RS118010 or SAG0103_RS120145)

326. Pantothenate transport via ECF transporter
   ATP [cytosol] + H2O [cytosol] + (R)-Pantothenate [extracellular space] -> ADP [cytosol] + H+ [cytosol] + phosphate [cytosol] + (R)-Pantothenate [cytosol]

327. transport of D-Glucuronate Probenecid Acyl Beta-D-Glucuronide
   Probenecid Acyl Beta-D-Glucuronide [extracellular space] -> Probenecid Acyl Beta-D-Glucuronide [cytosol]
   Genes: 1105233.3.1450_58.peg

328. beta-glucuronidase reaction product export Probenecid
   Probenecid [cytosol] -> Probenecid [extracellular space]

329. transport of D-Glucuronate Prontosil Glucuronide
   Prontosil Glucuronide [extracellular space] -> Prontosil Glucuronide [cytosol]
   Genes: 1105233.3.1450_58.peg

330. beta-glucuronidase reaction product export Prontosil
   Prontosil [cytosol] -> Prontosil [extracellular space]

331. transport of D-Glucuronate Propranolol Glucuronide
   Propranolol Glucuronide [extracellular space] -> Propranolol Glucuronide [cytosol]
   Genes: 1105233.3.1450_58.peg

332. beta-glucuronidase reaction product export Propranolol
   Propranolol [cytosol] -> Propranolol [extracellular space]

333. L-proline transport via ABC system
   ATP [cytosol] + H2O [cytosol] + L-proline [extracellular space] -> ADP [cytosol] + H+ [cytosol] + phosphate [cytosol] + L-proline [cytosol]
   Genes: SAG0103_RS118810 or SAG0103_RS0110465

334. transport of D-Glucuronate Paroxetine Mii Glucuronide
   Paroxetine Mii Glucuronide [extracellular space] -> Paroxetine Mii Glucuronide [cytosol]
   Genes: 1105233.3.1450_58.peg

335. beta-glucuronidase reaction product export Paroxetine Mii
   Paroxetine Mii [cytosol] -> Paroxetine Mii [extracellular space]

336. transport of D-Glucuronate Paroxetine Mi Glucuronide
   Paroxetine Mi Glucuronide [extracellular space] -> Paroxetine Mi Glucuronide [cytosol]
   Genes: 1105233.3.1450_58.peg

337. beta-glucuronidase reaction product export Paroxetine Mi
   Paroxetine Mi [cytosol] -> Paroxetine Mi [extracellular space]

338. Putrescine-ABC transport, EC 3.6.3.31
   ATP [cytosol] + H2O [cytosol] + Putrescine [extracellular space] -> ADP [cytosol] + H+ [cytosol] + phosphate [cytosol] + Putrescine [cytosol]
   Genes: unknown gene and SAG0103_RS117095 and SAG0103_RS117085 and unknown genes and SAG0103_RS117080 and SAG0103_RS117090

339. transport of D-Glucuronate pitavastatin-glucuronide
   pitavastatin-glucuronide [extracellular space] -> pitavastatin-glucuronide [cytosol]
   Genes: 1105233.3.1450_58.peg

340. beta-glucuronidase reaction product export pitavastatin
   pitavastatin [cytosol] -> pitavastatin [extracellular space]

341. transport of D-Glucuronate pravastatin glucuronide
   pravastatin glucuronide [extracellular space] -> pravastatin glucuronide [cytosol]
   Genes: 1105233.3.1450_58.peg

342. beta-glucuronidase reaction product export pravastatin
   pravastatin [cytosol] -> pravastatin [extracellular space]

343. Ubiquinone-8 uptake via ABC transporter
   ATP [cytosol] + H2O [cytosol] + Ubiquinone-8 [extracellular space] -> ADP [cytosol] + H+ [cytosol] + phosphate [cytosol] + Ubiquinone-8 [cytosol]

344. transport of D-Glucuronate Lactam N-Glucuronide Of R406
   Lactam N-Glucuronide Of R406 [extracellular space] -> Lactam N-Glucuronide Of R406 [cytosol]
   Genes: 1105233.3.1450_58.peg

345. beta-glucuronidase reaction product export R406
   R406 [cytosol] -> R406 [extracellular space]

346. transport of D-Glucuronate Glucuronide R529
   Glucuronide R529 [extracellular space] -> Glucuronide R529 [cytosol]
   Genes: 1105233.3.1450_58.peg

347. beta-glucuronidase reaction product export R529
   R529 [cytosol] -> R529 [extracellular space]

348. Transport of regorafenib-glucuronide
   regorafenib-N-ß-glucuronide [extracellular space] -> regorafenib-N-ß-glucuronide [cytosol]
   Genes: 1105233.3.1450_58.peg

349. beta-glucuronidase reaction product export regorafenib
   Regorafenib [cytosol] -> Regorafenib [extracellular space]

350. transport of D-Glucuronate Repaglinide Acyl-Beta-D-Glucuronide
   Repaglinide Acyl-Beta-D-Glucuronide [extracellular space] -> Repaglinide Acyl-Beta-D-Glucuronide [cytosol]
   Genes: 1105233.3.1450_58.peg

351. beta-glucuronidase reaction product export Repaglinide
   Repaglinide [cytosol] -> Repaglinide [extracellular space]

352. riboflavin transport in via proton symport reversible
   H+ [extracellular space] + Riboflavin [extracellular space] <-> H+ [cytosol] + Riboflavin [cytosol]
   Genes: SAG0103_RS116075

353. transport of D-Glucuronate SKF 104557 Carbamyl Glucuronide
   SKF 104557 Carbamyl Glucuronide [extracellular space] -> SKF 104557 Carbamyl Glucuronide [cytosol]
   Genes: 1105233.3.1450_58.peg

354. beta-glucuronidase reaction product export SKF 104557  (N-Despropyl Ropinirole)
   SKF 104557 (N-Despropyl Ropinirole) [cytosol] -> SKF 104557 (N-Despropyl Ropinirole) [extracellular space]

355. transport of D-Glucuronate SKF 96990 Glucuronide
   SKF 96990 Glucuronide [extracellular space] -> SKF 96990 Glucuronide [cytosol]
   Genes: 1105233.3.1450_58.peg

356. beta-glucuronidase reaction product export SKF 96990
   SKF 96990 [cytosol] -> SKF 96990 [extracellular space]

357. transport of D-Glucuronate SKF 89124 Glucuronide
   SKF 89124 Glucuronide [extracellular space] -> SKF 89124 Glucuronide [cytosol]
   Genes: 1105233.3.1450_58.peg

358. beta-glucuronidase reaction product export Hydroxy Ropinirole
   Hydroxy Ropinirole [cytosol] -> Hydroxy Ropinirole [extracellular space]

359. transport of D-Glucuronate rosuvastatin-glucuronide
   rosuvastatin-glucuronide [extracellular space] -> rosuvastatin-glucuronide [cytosol]
   Genes: 1105233.3.1450_58.peg

360. beta-glucuronidase reaction product export rosuvastatin
   rosuvastatin [cytosol] -> rosuvastatin [extracellular space]

361. transport of D-Glucuronate R-6-Hydroxywarfarin Glucuronate
   R-6-Hydroxywarfarin Glucuronate [extracellular space] -> R-6-Hydroxywarfarin Glucuronate [cytosol]
   Genes: 1105233.3.1450_58.peg

362. beta-glucuronidase reaction product export R-6-Hydroxywarfarin
   R-6-Hydroxywarfarin [cytosol] -> R-6-Hydroxywarfarin [extracellular space]

363. transport of D-Glucuronate R-7-Hydroxy Warfarin Glucuronate
   R-7-Hydroxy Warfarin Glucuronate [extracellular space] -> R-7-Hydroxy Warfarin Glucuronate [cytosol]
   Genes: 1105233.3.1450_58.peg

364. beta-glucuronidase reaction product export R-7-Hydroxywarfarin
   R-7-Hydroxywarfarin [cytosol] -> R-7-Hydroxywarfarin [extracellular space]

365. transport of D-Glucuronate R-8-Hydroxywarfarin Glucuronate
   R-8-Hydroxywarfarin Glucuronate [extracellular space] -> R-8-Hydroxywarfarin Glucuronate [cytosol]
   Genes: 1105233.3.1450_58.peg

366. beta-glucuronidase reaction product export R-8-Hydroxywarfarin
   R-8-Hydroxywarfarin [cytosol] -> R-8-Hydroxywarfarin [extracellular space]

367. salicin transport via PEP:Pyr PTS
   Phosphoenolpyruvate [cytosol] + Salicin [extracellular space] -> Pyruvate [cytosol] + Salicin 6-phosphate [cytosol]
   Genes: (SAG0103_RS115400 or SAG0103_RS113105) and (SAG0103_RS115400 or SAG0103_RS113105) and SAG0103_RS112955 and (SAG0103_RS113105 or SAG0103_RS115400) and unknown gene

368. D sorbitol transport via PEPPyr PTS
   Phosphoenolpyruvate [cytosol] + D-glucitol [extracellular space] -> Pyruvate [cytosol] + D-Sorbitol 6-phosphate [cytosol]
   Genes: unknown genes and SAG0103_RS112955

369. beta-glucuronidase reaction product export Sb-611855 (Intermediate Of M3)
   Sb-611855 (Intermediate Of M3) [cytosol] -> Sb-611855 (Intermediate Of M3) [extracellular space]

370. beta-glucuronidase reaction product export Sb_Y (Intermediate Of M4)
   Sb_Y (Intermediate Of M4) [cytosol] -> Sb_Y (Intermediate Of M4) [extracellular space]

371. transport of D-Glucuronate SCH 488128
   SCH 488128 [extracellular space] -> SCH 488128 [cytosol]
   Genes: 1105233.3.1450_58.peg

372. transport of D-Glucuronate SCH 57871 Glucuronide
   SCH 57871 Glucuronide [extracellular space] -> SCH 57871 Glucuronide [cytosol]
   Genes: 1105233.3.1450_58.peg

373. beta-glucuronidase reaction product export SCH 57871
   SCH 57871 [cytosol] -> SCH 57871 [extracellular space]

374. L-serine reversible transport via proton symport
   H+ [extracellular space] + L-serine [extracellular space] <-> H+ [cytosol] + L-serine [cytosol]

375. transport of D-Glucuronate Nw 1689 Acyl Glucuronide
   Nw 1689 Acyl Glucuronide [extracellular space] -> Nw 1689 Acyl Glucuronide [cytosol]
   Genes: 1105233.3.1450_58.peg

376. beta-glucuronidase reaction product export Nw 1689 (N-Dealkylated Safinamide)
   Nw 1689 (N-Dealkylated Safinamide) [cytosol] -> Nw 1689 (N-Dealkylated Safinamide) [extracellular space]

377. transport of D-Glucuronate Sulfathiazole Glucuronide
   Sulfathiazole Glucuronide [extracellular space] -> Sulfathiazole Glucuronide [cytosol]
   Genes: 1105233.3.1450_58.peg

378. beta-glucuronidase reaction product export Sulfathiazole
   Sulfathiazole [cytosol] -> Sulfathiazole [extracellular space]

379. transport of D-Glucuronate simvastatin-acyl-glucuronide
   simvastatin-acyl-glucuronide [extracellular space] -> simvastatin-acyl-glucuronide [cytosol]
   Genes: 1105233.3.1450_58.peg

380. transport of D-Glucuronate 2-Sulfamoylacetylphenol Glucuronide
   2-Sulfamoylacetylphenol Glucuronide [extracellular space] -> 2-Sulfamoylacetylphenol Glucuronide [cytosol]
   Genes: 1105233.3.1450_58.peg

381. beta-glucuronidase reaction product export 2-Sulfamoylacetylphenol
   2-Sulfamoylacetylphenol [cytosol] -> 2-Sulfamoylacetylphenol [extracellular space]

382. beta-glucuronidase reaction product export simvastatin dihydroxy acid form
   simvastatin dihydroxy acid form [cytosol] -> simvastatin dihydroxy acid form [extracellular space]

383. transport of D-Glucuronate SN38 glucuronide
   SN38 glucuronide [extracellular space] -> SN38 glucuronide [cytosol]
   Genes: 1105233.3.1450_58.peg

384. beta-glucuronidase reaction product export SN-38 (active metabolite of irinotecan)
   SN-38 [cytosol] -> SN-38 [extracellular space]

385. sulfate transport in via proton symport
   H+ [extracellular space] + sulfate [extracellular space] <-> H+ [cytosol] + sulfate [cytosol]

386. spermidine transport via ABC system, EC 3.6.3.31
   ATP [cytosol] + H2O [cytosol] + Spermidine [extracellular space] -> ADP [cytosol] + H+ [cytosol] + phosphate [cytosol] + Spermidine [cytosol]
   Genes: unknown gene and SAG0103_RS117095 and SAG0103_RS117085 and unknown gene and SAG0103_RS117080 and unknown gene and SAG0103_RS117090

387. transport of D-Glucuronate Sulfinpyrazone Glucuronide
   Sulfinpyrazone Glucuronide [extracellular space] -> Sulfinpyrazone Glucuronide [cytosol]
   Genes: 1105233.3.1450_58.peg

388. transport of D-Glucuronate Sulfinpyrazone Sulfone Glucuronide
   Sulfinpyrazone Sulfone Glucuronide [extracellular space] -> Sulfinpyrazone Sulfone Glucuronide [cytosol]
   Genes: 1105233.3.1450_58.peg

389. beta-glucuronidase reaction product export Sulfinpyrazone Sulfone
   Sulfinpyrazone Sulfone [cytosol] -> Sulfinpyrazone Sulfone [extracellular space]

390. beta-glucuronidase reaction product export Sulfinpyrazone
   Sulfinpyrazone [cytosol] -> Sulfinpyrazone [extracellular space]

391. transport of D-Glucuronate Sitagliptin M3 (Ether Glucuronide Conjugate Of A Hydroxylated Derivative)
   Sitagliptin M3 (Ether Glucuronide Conjugate Of A Hydroxylated Derivative) [extracellular space] -> Sitagliptin M3 (Ether Glucuronide Conjugate Of A Hydroxylated Derivative) [cytosol]
   Genes: 1105233.3.1450_58.peg

392. transport of D-Glucuronate Sitagliptin M4 (N-Carbomyl Glucuronide Conjugate)
   Sitagliptin M4 (N-Carbomyl Glucuronide Conjugate) [extracellular space] -> Sitagliptin M4 (N-Carbomyl Glucuronide Conjugate) [cytosol]
   Genes: 1105233.3.1450_58.peg

393. beta-glucuronidase reaction product export Sitagliptin
   Sitagliptin [cytosol] -> Sitagliptin [extracellular space]

394. Succinate transport via diffusion
   Succinate [cytosol] <-> Succinate [extracellular space]

395. sucrose transport via PEP:Pyr PTS, EC 2.7.1.69
   Phosphoenolpyruvate [cytosol] + Sucrose [extracellular space] -> Pyruvate [cytosol] + Sucrose 6-phosphate [cytosol]
   Genes: SAG0103_RS111680 and SAG0103_RS112955 and SAG0103_RS111680 and unknown gene

396. transport of D-Glucuronate S-4-Hydroxywarfarin Glucuronate
   S-4-Hydroxywarfarin Glucuronate [extracellular space] -> S-4-Hydroxywarfarin Glucuronate [cytosol]
   Genes: 1105233.3.1450_58.peg

397. beta-glucuronidase reaction product export S-4-Hydroxywarfarin
   S-4-Hydroxywarfarin [cytosol] -> S-4-Hydroxywarfarin [extracellular space]

398. transport of D-Glucuronate S-6-Hydroxywarfarin Glucuronate
   S-6-Hydroxywarfarin Glucuronate [extracellular space] -> S-6-Hydroxywarfarin Glucuronate [cytosol]
   Genes: 1105233.3.1450_58.peg

399. beta-glucuronidase reaction product export S-6-Hydroxywarfarin
   S-6-Hydroxywarfarin [cytosol] -> S-6-Hydroxywarfarin [extracellular space]

400. transport of D-Glucuronate N-(2-Methyl-3-Chlorophenyl)-Anthranilic Acid
   N-(2-Methyl-3-Chlorophenyl)-Anthranilic Acid [extracellular space] -> N-(2-Methyl-3-Chlorophenyl)-Anthranilic Acid [cytosol]
   Genes: 1105233.3.1450_58.peg

401. transport of D-Glucuronate Troglitazone Glucuronide
   Troglitazone Glucuronide [extracellular space] -> Troglitazone Glucuronide [cytosol]
   Genes: 1105233.3.1450_58.peg

402. beta-glucuronidase reaction product export Troglitazone
   Troglitazone [cytosol] -> Troglitazone [extracellular space]

403. thiamine transport via ABC system
   ATP [cytosol] + H2O [cytosol] + Thiamin [extracellular space] -> ADP [cytosol] + H+ [cytosol] + phosphate [cytosol] + Thiamin [cytosol]
   Genes: 1105233.3.1570.peg

404. L-threonine reversible transport via proton symport
   H+ [extracellular space] + L-threonine [extracellular space] <-> H+ [cytosol] + L-threonine [cytosol]

405. beta-glucuronidase reaction product export thiomethyl-sulphoxide-conjugate-acetaminophen
   thiomethyl-sulphoxide-conjugate-acetaminophen [cytosol] -> thiomethyl-sulphoxide-conjugate-acetaminophen [extracellular space]

406. beta-glucuronidase reaction product export Tolfenamic Acid 1A
   Tolfenamic Acid 1A [cytosol] -> Tolfenamic Acid 1A [extracellular space]

407. beta-glucuronidase reaction product export Tolfenamic Acid 1B
   Tolfenamic Acid 1B [cytosol] -> Tolfenamic Acid 1B [extracellular space]

408. beta-glucuronidase reaction product export Tolfenamic Acid 1X
   Tolfenamic Acid 1X [cytosol] -> Tolfenamic Acid 1X [extracellular space]

409. beta-glucuronidase reaction product export Tolfenamic Acid 2A
   Tolfenamic Acid 2A [cytosol] -> Tolfenamic Acid 2A [extracellular space]

410. beta-glucuronidase reaction product export Tolfenamic Acid 2
   Tolfenamic Acid 2 [cytosol] -> Tolfenamic Acid 2 [extracellular space]

411. beta-glucuronidase reaction product export Tolfenamic Acid 3
   Tolfenamic Acid 3 [cytosol] -> Tolfenamic Acid 3 [extracellular space]

412. beta-glucuronidase reaction product export Tolfenamic Acid 4
   Tolfenamic Acid 4 [cytosol] -> Tolfenamic Acid 4 [extracellular space]

413. transport of D-Glucuronate N-(2-Hydroxymethyl-3-Chlorophenyl)-Anthranilic Acid
   N-(2-Hydroxymethyl-3-Chlorophenyl)-Anthranilic Acid [extracellular space] -> N-(2-Hydroxymethyl-3-Chlorophenyl)-Anthranilic Acid [cytosol]
   Genes: 1105233.3.1450_58.peg

414. transport of D-Glucuronate N-(2-Hydroxymethyl-3-Chloro-4-Hydroxyphenyl)-Anthranilic Acid
   N-(2-Hydroxymethyl-3-Chloro-4-Hydroxyphenyl)-Anthranilic Acid [extracellular space] -> N-(2-Hydroxymethyl-3-Chloro-4-Hydroxyphenyl)-Anthranilic Acid [cytosol]
   Genes: 1105233.3.1450_58.peg

415. transport of D-Glucuronate N-(2-Formyl-3-Chlorophenyl) Anthranilic Acid
   N-(2-Formyl-3-Chlorophenyl) Anthranilic Acid [extracellular space] -> N-(2-Formyl-3-Chlorophenyl) Anthranilic Acid [cytosol]
   Genes: 1105233.3.1450_58.peg

416. transport of D-Glucuronate Tolfenamic Acid M4A
   Tolfenamic Acid M4A [extracellular space] -> Tolfenamic Acid M4A [cytosol]
   Genes: 1105233.3.1450_58.peg

417. transport of D-Glucuronate N-(2-Methyl-3- Chloro-4-Hydroxyphenyl)-Anthranilic Acid
   N-(2-Methyl-3- Chloro-4-Hydroxyphenyl)-Anthranilic Acid [extracellular space] -> N-(2-Methyl-3- Chloro-4-Hydroxyphenyl)-Anthranilic Acid [cytosol]
   Genes: 1105233.3.1450_58.peg

418. transport of D-Glucuronate Tolfenamic Acid M5A
   Tolfenamic Acid M5A [extracellular space] -> Tolfenamic Acid M5A [cytosol]
   Genes: 1105233.3.1450_58.peg

419. transport of D-Glucuronate Tolfenamic Acid M5B
   Tolfenamic Acid M5B [extracellular space] -> Tolfenamic Acid M5B [cytosol]
   Genes: 1105233.3.1450_58.peg

420. transport of D-Glucuronate N-(2-Carboxy-3-Chlorophenyl)-Anthranilic Acid
   N-(2-Carboxy-3-Chlorophenyl)-Anthranilic Acid [extracellular space] -> N-(2-Carboxy-3-Chlorophenyl)-Anthranilic Acid [cytosol]
   Genes: 1105233.3.1450_58.peg

421. transport of D-Glucuronate N-(2-Methyl-3-Chloro-4-Metoxyphenyl)-Anthranilic Acid
   N-(2-Methyl-3-Chloro-4-Metoxyphenyl)-Anthranilic Acid [extracellular space] -> N-(2-Methyl-3-Chloro-4-Metoxyphenyl)-Anthranilic Acid [cytosol]
   Genes: 1105233.3.1450_58.peg

422. beta-glucuronidase reaction product export Tolfenamic Acid
   Tolfenamic Acid [cytosol] -> Tolfenamic Acid [extracellular space]

423. transport of D-Glucuronate Telmisartan Glucuronide
   Telmisartan Glucuronide [extracellular space] -> Telmisartan Glucuronide [cytosol]
   Genes: 1105233.3.1450_58.peg

424. beta-glucuronidase reaction product export Telmisartan
   Telmisartan [cytosol] -> Telmisartan [extracellular space]

425. beta-glucuronidase reaction product export thiomethyl-conjugate-acetaminophen
   thiomethyl-conjugate-acetaminophen [cytosol] -> thiomethyl-conjugate-acetaminophen [extracellular space]

426. transport of D-Glucuronate Tolcapone N-Acetyl Amino Glucuronide
   Tolcapone N-Acetyl Amino Glucuronide [extracellular space] -> Tolcapone N-Acetyl Amino Glucuronide [cytosol]
   Genes: 1105233.3.1450_58.peg

427. beta-glucuronidase reaction product export Tolcapone N-Acetyl Amino Metabolite
   Tolcapone N-Acetyl Amino Metabolite [cytosol] -> Tolcapone N-Acetyl Amino Metabolite [extracellular space]

428. transport of D-Glucuronate Tolcapone Amine Glucuronide
   Tolcapone Amine Glucuronide [extracellular space] -> Tolcapone Amine Glucuronide [cytosol]
   Genes: 1105233.3.1450_58.peg

429. beta-glucuronidase reaction product export Tolcapone Amine Derivative
   Tolcapone Amine Derivative [cytosol] -> Tolcapone Amine Derivative [extracellular space]

430. transport of D-Glucuronate Tolcapone 3-Beta-D-Glucuronide
   Tolcapone 3-Beta-D-Glucuronide [extracellular space] -> Tolcapone 3-Beta-D-Glucuronide [cytosol]
   Genes: 1105233.3.1450_58.peg

431. beta-glucuronidase reaction product export Tolcapone?è
   Tolcapone [cytosol] -> Tolcapone [extracellular space]

432. beta-glucuronidase reaction product export Tempol Hydroxylamine
   Tempol Hydroxylamine [cytosol] -> Tempol Hydroxylamine [extracellular space]

433. transport of D-Glucuronate Tempol 1-O-Glucuronide And 4-O-Glucoside
   Tempol 1-O-Glucuronide And 4-O-Glucoside [extracellular space] -> Tempol 1-O-Glucuronide And 4-O-Glucoside [cytosol]
   Genes: 1105233.3.1450_58.peg

434. transport of D-Glucuronate Tempol 4-O-Glucuronide
   Tempol 4-O-Glucuronide [extracellular space] -> Tempol 4-O-Glucuronide [cytosol]
   Genes: 1105233.3.1450_58.peg

435. beta-glucuronidase reaction product export Tempol 4-O-Glucoside
   Tempol 4-O-Glucoside [cytosol] -> Tempol 4-O-Glucoside [extracellular space]

436. trehalose transport via PEP:Pyr PTS, EC 2.7.1.69
   Phosphoenolpyruvate [cytosol] + Trehalose [extracellular space] -> Pyruvate [cytosol] + alpha,alpha-Trehalose 6-phosphate [cytosol]
   Genes: unknown gene and SAG0103_RS116570 and SAG0103_RS112955 and SAG0103_RS116570

437. L-tryptophan reversible transport via proton symport
   H+ [extracellular space] + L-tryptophan [extracellular space] <-> H+ [cytosol] + L-tryptophan [cytosol]

438. transport of D-Glucuronate thiomethyl-sulphoxide-acetaminophen-glucuronide
   thiomethyl-sulphoxide-acetaminophen-glucuronide [extracellular space] -> thiomethyl-sulphoxide-acetaminophen-glucuronide [cytosol]
   Genes: 1105233.3.1450_58.peg

439. L-tyrosine reversible transport via proton symport
   H+ [extracellular space] + L-tyrosine [extracellular space] <-> H+ [cytosol] + L-tyrosine [cytosol]

440. uracil transport in via proton symport
   H+ [extracellular space] + uracil [extracellular space] -> H+ [cytosol] + uracil [cytosol]
   Genes: SAG0103_RS115890 or WP_000174081.1

441. L-valine transport via ABC system
   ATP [cytosol] + H2O [cytosol] + L-valine [extracellular space] -> ADP [cytosol] + H+ [cytosol] + phosphate [cytosol] + L-valine [cytosol]
   Genes: 1105233.3.1930_22.peg or 1105233.3.1931_23.peg or 1105233.3.1932_26.peg or 1105233.3.1933_25.peg or 1105233.3.1934_24.peg

442. L-Valine Transport via Diffusion (Extracellular to Cytosol)
   L-valine [extracellular space] <-> L-valine [cytosol]
   Genes: 1105233.3.470_29.peg

443. L valine transport in via proton symport
   H+ [extracellular space] + L-valine [extracellular space] -> H+ [cytosol] + L-valine [cytosol]
   Genes: SAG0103_RS111070 or SAG0103_RS111430

444. L-Valine Transport in via Sodium Symport
   Sodium [extracellular space] + L-valine [extracellular space] -> Sodium [cytosol] + L-valine [cytosol]
   Genes: 1105233.3.1878_27.peg or 1105233.3.1952_27.peg

445. xanthine transport in via proton symport
   H+ [extracellular space] + Xanthine [extracellular space] -> H+ [cytosol] + Xanthine [cytosol]
   Genes: 1105233.3.743.peg

446. Transport of estriol-16-glucuronide
   16-Glucuronide-estriol [extracellular space] -> 16-Glucuronide-estriol [cytosol]
   Genes: 1105233.3.1450_58.peg

447. Major Facilitator(MFS) TCDB:2.A.1.14.6
   Chloride [extracellular space] <-> Chloride [cytosol]
   Genes: SAG0103_RS115690 or SAG0103_RS113880

448. 7-Aminoclonazepam transport, reversible, hypothetical reaction
   7-Aminoclonazepam [extracellular space] <-> 7-Aminoclonazepam [cytosol]

449. 7-Amino Nitrozepam transport, reversible, hypothetical reaction
   7-Amino Nitrozepam [extracellular space] <-> 7-Amino Nitrozepam [cytosol]

450. Clonazepam transport, reversible, hypothetical reaction
   Clonazepam [extracellular space] <-> Clonazepam [cytosol]

451. Transport of 1,4-Dihydroxy-2-naphthoate, hypothetical reaction
   1,4-Dihydroxy-2-naphthoate [extracellular space] <-> 1,4-Dihydroxy-2-naphthoate [cytosol]

452. Nitrosochloramphenicol transport, reversible, hypothetical reaction
   Nitrosochloramphenicol [extracellular space] <-> Nitrosochloramphenicol [cytosol]

453. Nitrazepam transport, reversible, hypothetical reaction
   Nitrazepam, Benzalin, Neozepam [extracellular space] <-> Nitrazepam, Benzalin, Neozepam [cytosol]

454. cadmium transport out via antiport, reversible
   Cadmium [cytosol] + H+ [extracellular space] + potassium [extracellular space] <-> Cadmium [extracellular space] + H+ [cytosol] + potassium [cytosol]
   Genes: SAG0103_RS120535

455. potassium transport via uniport reversible (facilitated diffusion)
   potassium [extracellular space] <-> potassium [cytosol]

456. potassium proton antiporter irreversible
   H+ [extracellular space] + potassium [cytosol] -> H+ [cytosol] + potassium [extracellular space]
   Genes: (SAG0103_RS111405 or SAG0103_RS111220) or (SAG0103_RS111215 or SAG0103_RS111410)

457. Zinc transport out via antiport
   H+ [extracellular space] + potassium [extracellular space] + Zinc [cytosol] <-> H+ [cytosol] + potassium [cytosol] + Zinc [extracellular space]
   Genes: SAG0103_RS120535

458. zinc transport via ABC system, EC 3.6.3.5
   ATP [cytosol] + H2O [cytosol] + Zinc [extracellular space] -> ADP [cytosol] + H+ [cytosol] + phosphate [cytosol] + Zinc [cytosol]
   Genes: unknown gene and SAG0103_RS116735 and SAG0103_RS116740

459. beta-glucuronidase reaction product export Chloramphenicol
   Chloramphenicol [cytosol] -> Chloramphenicol [extracellular space]

460. Chloramphenicol transport, reversible, hypothetical reaction
   Chloramphenicol [extracellular space] <-> Chloramphenicol [cytosol]

461. Copper transport via ABC system, EC 3.6.3.4
   ATP [cytosol] + Cu2+ [extracellular space] + H2O [cytosol] -> ADP [cytosol] + Cu2+ [cytosol] + H+ [cytosol] + phosphate [cytosol]
   Genes: SAG0103_RS119710

462. Copper export via ATPase, EC 3.6.3, 3.6.3.4
   ATP [cytosol] + Cu2+ [cytosol] + H2O [cytosol] -> ADP [cytosol] + Cu2+ [extracellular space] + H+ [cytosol] + phosphate [cytosol]
   Genes: SAG0103_RS119710

463. transport of D-Glucuronate Hesperetin 3-O-Glucuronide (Aglycone Of Hesperidin)
   Hesperetin 3-O-Glucuronide (Aglycone Of Hesperidin) [extracellular space] -> Hesperetin 3-O-Glucuronide (Aglycone Of Hesperidin) [cytosol]
   Genes: 1105233.3.1450_58.peg

464. beta-glucuronidase reaction product export Hesperetin 3-O-Glucuronide (Aglycone Of Hesperidin)
   Hesperetin 3-O-Glucuronide (Aglycone Of Hesperidin) [cytosol] -> Hesperetin 3-O-Glucuronide (Aglycone Of Hesperidin) [extracellular space]

465. transport of D-Glucuronate Hesperetin 7-O-Glucuronide (Aglycone Of Hesperidin)
   Hesperetin 7-O-Glucuronide (Aglycone Of Hesperidin) [extracellular space] -> Hesperetin 7-O-Glucuronide (Aglycone Of Hesperidin) [cytosol]
   Genes: 1105233.3.1450_58.peg

466. beta-glucuronidase reaction product export Hesperetin 7-O-Glucuronide (Aglycone Of Hesperidin)
   Hesperetin 7-O-Glucuronide (Aglycone Of Hesperidin) [cytosol] -> Hesperetin 7-O-Glucuronide (Aglycone Of Hesperidin) [extracellular space]

467. magnesium transport via ABC system, EC 3.6.3.2
   ATP [cytosol] + H2O [cytosol] + magnesium [extracellular space] -> ADP [cytosol] + H+ [cytosol] + magnesium [cytosol] + phosphate [cytosol]

468. magnesium transport in/out via permease (no H+)
   magnesium [cytosol] <-> magnesium [extracellular space]
   Genes: (WP_000812121.1 or QOR44_RS04195 [WP_000634649.1]) or (SAG0103_RS111750 or SAG0103_RS114330 or SAG0103_RS112700)

469. D-ribose transport out via ABC system
   ATP [cytosol] + H2O [cytosol] + D-ribose [cytosol] -> ADP [cytosol] + H+ [cytosol] + phosphate [cytosol] + D-ribose [extracellular space]
   Genes: SAG0103_RS112140 and SAG0103_RS112135 and SAG0103_RS112145 and SAG0103_RS112150

470. D-ribose transport via ABC system, EC 3.6.3.17
   ATP [cytosol] + H2O [cytosol] + D-ribose [extracellular space] -> ADP [cytosol] + H+ [cytosol] + phosphate [cytosol] + D-ribose [cytosol]
   Genes: SAG0103_RS112150 and SAG0103_RS112140 and SAG0103_RS112135 and SAG0103_RS112145

471. transport of D-Glucuronate N-(2-Methyl-3-Chloro-5-Hydroxyphenyl)-Anthranilic Acid
   N-(2-Methyl-3-Chloro-5-Hydroxyphenyl)-Anthranilic Acid [extracellular space] -> N-(2-Methyl-3-Chloro-5-Hydroxyphenyl)-Anthranilic Acid [cytosol]
   Genes: 1105233.3.1450_58.peg

472. beta-glucuronidase reaction product export N-(2-Methyl-3-Chloro-5-Hydroxyphenyl)-Anthranilic Acid
   N-(2-Methyl-3-Chloro-5-Hydroxyphenyl)-Anthranilic Acid [cytosol] -> N-(2-Methyl-3-Chloro-5-Hydroxyphenyl)-Anthranilic Acid [extracellular space]